Anaplerotic Reactions in an organism or community that the file does not name
Subsystem of curated_model_2017_09_19_11:19:20 (gulermalaria/iPfal17_curation), a genome-scale metabolic model of an organism or community that the file does not name. It holds 4 reactions and 4 genes.
The model file names no subsystems; reactions are grouped by the subsystem or pathway that their identifiers have in BiGG, VMH, KEGG or MetaCyc, so a group may be only a fragment of its pathway.

1. Inorganic triphosphatase (PPA2), EC 3.6.1.25
   H2O + Inorganic_triphosphate -> H + Phosphate + Diphosphate  (cytoplasm)
   Genes: PF14_0541 or PFC0710w

2. Inorganic diphosphatase (PPA), EC 3.6.1.1
   H2O + Diphosphate -> 2 H + 2 Phosphate  (cytoplasm)
   Genes: PF14_0541 or PFC0710w

3. Phosphoenolpyruvate carboxylase (PPC), EC 4.1.1.31
   CO2 + H2O + Phosphoenolpyruvate -> H + Oxaloacetate + Phosphate  (cytoplasm)
   Genes: PF14_0246

4. Phosphoenolpyruvate carboxykinase (ATP) (PPCK), EC 4.1.1.49
   ATP + Oxaloacetate -> ADP + CO2 + Phosphoenolpyruvate  (cytoplasm)
   Genes: PF13_0234